2702.98 (emmamglass/bacterialvaginosis_interactions): D-Glutamine and D-glutamate metabolism
Organism: Gardnerella vaginalis
3 reactions and 5 genes.
The model file names no subsystems; reactions are grouped by the subsystem or pathway that their identifiers have in BiGG, VMH, KEGG or MetaCyc, so a group may be only a fragment of its pathway.
Gene identifiers with a prefix, such as gvg:HMPREF0421_20475, appear to be sequence matches in KEGG and can belong to other species.

1. UDP-N-acetylmuramate:L-alanine ligase (ADP-forming), EC 6.3.2.8
   L-Alanine + UDP-MurNAc + ATP => UDP-N-acetylmuramoyl-L-alanine + ADP + Phosphate + H+  (cytosol)
   Genes: gvg:HMPREF0421_20475 or ndk:I601_2734

2. UDP-N-acetylmuramoyl-L-alanine:D-glutamate ligase(ADP-forming), EC 6.3.2.9
   D-Glutamate + UDP-N-acetylmuramoyl-L-alanine + ATP => UDP-N-acetylmuramoyl-L-alanyl-D-glutamate + ADP + Phosphate + H+  (cytosol)
   Genes: jli:EXU32_08840 or gvg:HMPREF0421_20472

3. Glutamate Racemase, EC 5.1.1.3
   L-Glutamate <=> D-Glutamate  (cytosol)
   Genes: gvg:HMPREF0421_20490